Organism: Escherichia coli K-12
Category: Metabolite Pathway / Metabolic
Propagated by homology from SMP0641519

Description:
Phospholipids are membrane components in E. coli. The major phospholipids of E. coli are phosphatidylethanolamine, phosphatidylglycerol, and cardiolipin. All phospholipids contain sn-glycerol-3-phosphate esterified with fatty acids at the sn-1 and sn-2 positions. The reaction starts from a glycerone phosphate (dihydroxyacetone phosphate) produced in glycolysis. The glycerone phosphate is transformed into an sn-glycerol 3-phosphate (glycerol 3 phosphate) by NADPH-driven glycerol-3-phosphate dehydrogenase. sn-Glycerol 3-phosphate is transformed to a 1-acyl-sn-glycerol 3-phosphate (lysophosphatidic acid). This can be achieved by an sn-glycerol-3-phosphate acyltransferase that interacts either with a long-chain acyl-CoA or with an acyl-[acp]. The 1-acyl-sn-glycerol 3-phosphate is transformed into a 1,2-diacyl-sn-glycerol 3-phosphate (phosphatidic acid) through a 1-acylglycerol-3-phosphate O-acyltransferase. This compound is then converted into a CPD-diacylglycerol through a CTP phosphatidate cytididyltransferase. CPD-diacylglycerol can be transformed either into an L-1-phosphatidylserine or an L-1-phosphatidylglycerol-phosphate through a phosphatidylserine synthase or a phosphatidylglycerophosphate synthase, respectively. The L-1-phosphatidylserine transforms into L-1-phosphatidylethanolamine through a phosphatidylserine decarboxylase. On the other hand, L-1-phosphatidylglycerol-phosphate gets transformed into an L-1-phosphatidyl-glycerol through a phosphatidylglycerophosphatase. These 2 products combine to produce a cardiolipin and an ethanolamine. The L-1 phosphatidyl-glycerol can also interact with cardiolipin synthase resulting in a glycerol and a cardiolipin.

References:
PMID 8041620, PMID 9278503, PMID 16738553, PMID 10074094, PMID 6251087, PMID 6997313, PMID 1557036, PMID 2995358, PMID 2002065, PMID 9205837, PMID 3042771, PMID 7610040, PMID 2846511, PMID 8940025, PMID 9097039, PMID 2846510, PMID 8905232

Pathway: Cardiolipin Biosynthesis CL(17:0cycw7/i-19:0/17:0cycw7/i-19:0) (SMP0672933)